One subsystem of 1395589.3 (emmamglass/PATHGENN), a genome-scale metabolic model of Leptospira interrogans serovar Linhai str. 56609: 28 reactions and 32 genes.
The model file names no subsystems; reactions are grouped by the subsystem or pathway that their identifiers have in BiGG, VMH, KEGG or MetaCyc, so a group may be only a fragment of its pathway.
The model names genes by KEGG entries, such as lis:LIL_40045. These are probably homologs, not this organism's own genes.

- Acetyl-CoA + L-Serine <-> O-Acetyl-L-serine + CoA in the cytosol. Serine Acetyltransferase (EC 2.3.1.30), encoded by lis:LIL_40045 or bsym:CIT39_05030 or lic:LIC_12184 or lil:LA_0062.
- H2S + O-Acetyl-L-serine -> Acetate + L-Cysteine in the cytosol. Cysteine Synthase (EC 2.5.1.47, 2.5.1.65), encoded by lil:LA_1719 or lil:LA_2097.
- Mercaptopyruvate + L-Glutamate <-> 2-Oxoglutarate + L-Cysteine in the cytosol. CGT (EC 2.6.1.1, 2.6.1.3), encoded by lis:LIL_11915 or kst:KSMBR1_2855 or pho:PH0771.
- L-Cysteate + 2-Oxoglutarate <-> L-Glutamate + 3-Sulfopyruvate in the cytosol. L-Cysteate:2-oxoglutarate aminotransferase (EC 2.6.1.1), encoded by lis:LIL_11915 or kst:KSMBR1_2855 or pho:PH0771.
- 3-Sulfinoalanine + 2-Oxoglutarate <-> 3-Sulfinopyruvate + L-Glutamate in the cytosol. 3-Sulfino-L-Alanine:2-Oxoglutarate Aminotransferase (EC 2.6.1.1), encoded by lis:LIL_11915 or kst:KSMBR1_2855 or pho:PH0771.
- (2R)-3-Sulfolactate + NAD <-> 3-Sulfopyruvate + NADH + H+ in the cytosol. (R)-2-hydroxyacid:NAD+ oxidoreductase (EC 1.1.1.272, 1.1.1.337), encoded by lil:LA_2139.
- O-Acetyl-L-homoserine + L-Cysteine -> Acetate + H+ + Cystathionine in the cytosol. O-Acetyl-L-Homoserine Succinate-Lyase (Adding Cysteine) (EC 2.5.1.48), encoded by lis:LIL_10104.
- L-Cysteine + O-Succinyl-L-homoserine -> (2R)-2-azaniumyl-4-{[(2R)-2-azaniumyl-2-carboxylatoethyl]sulfanyl}butanoate + Succinate + H+ in the cytosol. O-Succinylhomoserine (Thiol)-Lyase (EC 2.5.1.48, 4.2.99.9), encoded by lis:LIL_10104.
- Succinyl-CoA + L-Homoserine -> CoA + O-Succinyl-L-homoserine in the cytosol. Homoserine O-Succinyltransferase (EC 2.3.1.46), encoded by lil:LA_2061 or pbas:SMSP2_01647.
- O-Succinyl-L-homoserine + H2O -> NH3 + Succinate + H+ + 2-Oxobutyrate in the cytosol. METBALT-RXN (EC 2.5.1.48, 4.3.1.-), encoded by lis:LIL_10104.
- Acetyl-CoA + L-Homoserine -> CoA + O-Acetyl-L-homoserine in the cytosol. Acetyl-CoA:L-homoserine O-acetyltransferase (EC 2.3.1.31), encoded by lil:LA_2061 or pbas:SMSP2_01647.
- H2S + O-Acetyl-L-homoserine -> Acetate + Homocysteine in the cytosol. O-Acetyl-L-Homoserine:Hydrogen Sulfide S-(3-Amino-3-Carboxypropyl)Transferase (EC 2.5.1.49, 4.2.99.10), encoded by lic:LIC_11852.
- S-Adenosyl-homocysteine + H2O <-> Homocysteine + Adenosine in the cytosol. ADENOSYLHOMOCYSTEINASE-RXN (EC 3.3.1.1), encoded by lil:LB_106.
- Homocysteine + 5-Methyltetrahydrofolate <-> L-Methionine + Tetrahydrofolate in the cytosol. 5-Methyltetrahydrofolate:L-homocysteine S-methyltransferase (EC 2.1.1.13), encoded by lil:LB_108.
- L-Methionine + H2O + ATP -> Phosphate + PPi + S-Adenosyl-L-methionine + H+ in the cytosol. Methionine Adenosyltransferase (EC 2.5.1.6), encoded by lil:LA_2633.
- DNA cytosine + S-Adenosyl-L-methionine <-> DNA 5-methylcytosine + S-Adenosyl-homocysteine + H+ in the cytosol. DNA (cytosine-5-)-methyltransferase (EC 2.1.1.37), encoded by bhy:BHWA1_00699.
- H2O + S-Adenosyl-homocysteine <-> S-Ribosylhomocysteine + Adenine in the cytosol. S-Adenosyl-L-homocysteine homocysteinylribohydrolase (EC 3.2.2.9), encoded by chd:Calhy_1552 or rce:RC1_0642.
- H2O + 5-Methylthioadenosine <-> 5-Methylthio-D-ribose + Adenine in the cytosol. 5'-methylthioadenosine nucleosidase (EC 3.2.2.16, 3.2.2.9), encoded by chd:Calhy_1552 or rce:RC1_0642.
- methylthioribose-1-phosphate + Adenine -> Phosphate + 5-Methylthioadenosine in the cytosol. S-Methyl-5'-Thioadenosine:Phosphate S-Methyl-5-Thio-Alpha-D-Ribosyl-Transferase (EC 2.4.2.28), encoded by lic:LIC_13399 or thef:E1B22_09150.
- Putrescine + S-Adenosylmethioninamine <-> 5-Methylthioadenosine + Spermidine + H+ in the cytosol. Putrescine Aminopropyltransferase (EC 2.5.1.16), encoded by lis:LIL_10439 or lil:LB_311.
- Spermine + H+ + 5-Methylthioadenosine <-> Spermidine + S-Adenosylmethioninamine in the cytosol. S-Adenosylmethioninamine:Spermidine 3-Aminopropyltransferase (EC 2.5.1.16, 2.5.1.22), encoded by lis:LIL_10439 or lil:LB_311.
- S-Adenosyl-L-methionine + H+ -> CO2 + S-Adenosylmethioninamine in the cytosol. Adenosylmethionine Decarboxylase (EC 4.1.1.50), encoded by dto:TOL2_C19140 or lil:LB_312a.
- H2O + L-Methionine -> MTTL + NH3 + 2-Oxobutyrate in the cytosol. L-Methionine methanethiol-lyase (deaminating) (EC 4.4.1.11), encoded by cbi:CLJ_B0032.
- methylthioribose-1-phosphate <-> methylthioribulose-1-phosphate in the cytosol. 5-Methylthio-5-deoxy-D-ribose-1-phosphate ketol-isomerase (EC 5.3.1.23), encoded by lis:LIL_12455.
- methylthioribulose-1-phosphate -> 2,3-diketo5-methylthio-1-phosphopentane + H2O in the cytosol. S-Methyl-5-thio-D-ribulose-1-phosphate hydro-lyase (EC 4.2.1.109), encoded by lis:LIL_20240.
- 2,3-diketo5-methylthio-1-phosphopentane + H2O -> 1,2-dihydroxy-3-keto-5-methylthiopentene + Phosphate in the cytosol. 5-(Methylthio)-2,3-Dioxopentyl-Phosphate Phosphohydrolase (Isomerizing) (EC 3.1.3.77), encoded by lil:LA_0929.
- O2 + 1,2-dihydroxy-3-keto-5-methylthiopentene -> Formate + 4-methylthio 2-oxobutyrate + 2 H+ in the cytosol. 1,2-Dihydroxy-5-(Methylthio)Pent-1-En-3-One:Oxygen Oxidoreductase (EC 1.13.11.54), encoded by lil:LB_293.
- Sulfite + Mercaptopyruvate <-> Pyruvate + H2S2O3 in the cytosol. 3-Mercaptopyruvate:cyanide sulfurtransferase (EC 2.8.1.2), encoded by lis:LIL_12515.

Genes: lil:LB_106, lis:LIL_40045, bsym:CIT39_05030, lic:LIC_12184, lil:LA_0062, bhy:BHWA1_00699, lil:LA_2633, lil:LA_2139, lis:LIL_11915, kst:KSMBR1_2855, pho:PH0771, lis:LIL_10439, lil:LB_311, lil:LA_0929, lis:LIL_10104, lil:LB_293, dto:TOL2_C19140, lil:LB_312a, lil:LA_2061, pbas:SMSP2_01647, lis:LIL_12455, chd:Calhy_1552, rce:RC1_0642, lic:LIC_13399, thef:E1B22_09150, lil:LA_1719, lil:LA_2097, lis:LIL_20240, lis:LIL_12515, cbi:CLJ_B0032, lic:LIC_11852, lil:LB_108

Subsystem: Cysteine and methionine metabolism